KBase model GCF_000819445.1: Exchange and demand reactions
Organism: Corynebacterium humireducens NBRC 106098 = DSM 45392
79 reactions.

Boundary reactions, extracellular space, leaves the system: CO2; Gly-Gln; Succinate; L-Arginine; Gly-Tyr; Gly-Phe; Ornithine; Amylotriose; ala-L-asp-L; Thyminose; Gly-Cys; BET; ala-L-glu-L; Gly-Leu; L-Aspartate; Thiamin; D-Methionine; Salicin; Sorbitol; Dulcose; D-Mannose; Hg2+; gly-glu-L; D-Mannitol; Sucrose; met-L-ala-L; L-Lactate; Maltose; gly-asn-L; HYXN; L-methionine R-oxide; Ala-His; Uracil; Ursin; Gly-Met; Choline; Cys-Gly; Maltohexaose; ala-L-Thr-L; 4-Hydroxy-benzylalcohol; L-Glutamine; D-Ribose; Ala-Gln; Cd2+; gly-pro-L; L-alanylglycine; Ala-Leu; BIOT; L-Methionine S-oxide; L-Glutamate; GLUM; gly-asp-L; TRHL; Pb; N-Acetyl-D-glucosamine; L-Methionine; L-Proline; D-Fructose.
Boundary reactions, extracellular space, both ways: Fe2+; Co2+; Zn2+; Mg; Mn2+; fe3; D-Glucose; NH3; Na+; Phosphate; Ca2+; Cl-; K+; O2; H+; H2O; Cu2+; Sulfate.
Boundary reactions, cytosol, leaves the system: glycogen(n-1); S-Adenosyl-4-methylthio-2-oxobutanoate; Biomass.